SRR9206338.asm1 (Gibbons-Lab/2021_microbiome_course_data): Polyprenyl Metabolism
Organism: an organism or community that the file does not name
8 reactions and 4 genes.
The model file names no subsystems; reactions are grouped by the subsystem or pathway that their identifiers have in BiGG, VMH, KEGG or MetaCyc, so a group may be only a fragment of its pathway.

1. HMEDS
   2-C-methyl-D-erythritol 2,4-cyclodiphosphate + 2 Reduced ferredoxin => 2 Oxidized ferredoxin + H2O + Hmbpp c  (cytosol)
   Genes: k141_29_126

2. HMEDR
   2 H+ + Hmbpp c + NADH => H2O + Isopentenyl diphosphate + NAD+  (cytosol)
   Genes: k141_29_42

3. DCPDPS
   Farnesyl diphosphate + 7 Isopentenyl diphosphate => (E,E,E,E,E,E,E,Z,Z) Decaprenyl diphosphate + 7 Diphosphate  (cytosol)
   MetaNetX MNXR97190

4. UDPDPS2
   (E,E,E,E,E,E,E,Z,Z) Decaprenyl diphosphate + Isopentenyl diphosphate + H+ => Diphosphate + Undecaprenyl diphosphate  (cytosol)
   Genes: k141_70_15
   MetaNetX MNXR105053

5. Decaprenyl synthase, EC 2.5.1.91
   Farnesyl diphosphate + 7 Isopentenyl diphosphate => All trans Decaprenyl diphosphate + 7 Diphosphate  (cytosol)
   Genes: k141_70_15 or k141_71_195
   Rhea 27802, 27803; KEGG R09249; MetaNetX MNXR97778

6. Undecaprenyl-diphosphate synthase
   All trans Decaprenyl diphosphate + Isopentenyl diphosphate + H+ => Diphosphate + Undecaprenyl diphosphate  (cytosol)
   Genes: k141_70_15
   MetaNetX MNXR105052

7. IPDPUDCT
   Geranylgeranyl diphosphate + 7 Isopentenyl diphosphate + H+ => 7 Diphosphate + Undecaprenyl diphosphate  (cytosol)
   Genes: k141_70_15

8. 2C-methyl-D-erythritol 2,4 cyclodiphosphate dehydratase
   2-C-methyl-D-erythritol 2,4-cyclodiphosphate + H+ => 1-hydroxy-2-methyl-2-(E)-butenyl 4-diphosphate + H2O  (cytosol)
   Genes: k141_29_126
   MetaNetX MNXR101447

Genes: k141_70_15, k141_71_195, k141_29_42, k141_29_126